2-Oxocarboxylic acid metabolism - Psilocybe cubensis (magic mushroom)
KEGG pathway pcub01210
Organism: Psilocybe cubensis (magic mushroom) (Eukaryotes > Fungi > Basidiomycetes > Agaricomycetes)
Projected from a reference pathway through KEGG orthologs, so not all of it need apply to this organism.
Only part of this genome's gene assignments is listed here.
Class: Pathway map

2-Oxocarboxylic acids, also called 2-oxo acids and alpha-keto acids, are the most elementary set of metabolites that includes pyruvate (2-oxopropanoate), 2-oxobutanoate, oxaloacetate (2-oxosuccinate) and 2-oxoglutarate. This diagram illustrates the architecture of chain extension and modification reaction modules for 2-oxocarboxylic acids. The chain extension module RM001 is a tricarboxylic pathway where acetyl-CoA derived carbon is used to extend the chain length by one. The chain modification modules RM002 (including RM032) and RM033, together with a reductive amination step (RC00006 or RC00036), generate basic and branched-chain amino acids, respectively. The modification module RM030 is used in the biosynthesis of glucosinolates, a class of plant secondary metabolites, for conversion to oxime followed by addition of thio-glucose moiety. Furthermore, the chain extension from 2-oxoadipate to 2-oxosuberate is followed by coenzyme B biosynthesis in methonogenic archaea.

## Valine/isoleucine biosynthesis, pyruvate => valine / 2-oxobutanoate => isoleucine (module M00019, complete in this genome)
1) Pyruvate => (S)-2-Acetolactate. (S)-2-Acetolactate + CO2 <=> 2 Pyruvate (R00226, EC 2.2.1.6). Catalysed by acetolactate synthase I/II/III large subunit: JR316_0003955; acetolactate synthase I/III small subunit: JR316_0002181.
2) (S)-2-Acetolactate <=> 3-Hydroxy-3-methyl-2-oxobutanoic acid (R05071, EC 1.1.1.86). Catalysed by ketol-acid reductoisomerase: JR316_0001809, JR316_0006220.
3) 3-Hydroxy-3-methyl-2-oxobutanoic acid => (R)-2,3-Dihydroxy-3-methylbutanoate. (R)-2,3-Dihydroxy-3-methylbutanoate + NADP+ <=> 3-Hydroxy-3-methyl-2-oxobutanoic acid + NADPH + H+ (R04440, EC 1.1.1.86). Catalysed by ketol-acid reductoisomerase: JR316_0001809, JR316_0006220.
* Alternative to steps 2-3: (S)-2-Acetolactate => (R)-2,3-Dihydroxy-3-methylbutanoate. (R)-2,3-Dihydroxy-3-methylbutanoate + NADP+ <=> (S)-2-Acetolactate + NADPH + H+ (R04439, EC 1.1.1.86). Catalysed by ketol-acid reductoisomerase: JR316_0001809, JR316_0006220.
4) (R)-2,3-Dihydroxy-3-methylbutanoate => 3-Methyl-2-oxobutanoic acid. (R)-2,3-Dihydroxy-3-methylbutanoate <=> 3-Methyl-2-oxobutanoic acid + H2O (R04441, EC 4.2.1.9). Catalysed by dihydroxy-acid dehydratase: JR316_0002001, JR316_0007003.
5) 3-Methyl-2-oxobutanoic acid <=> L-Valine. L-Valine + 2-Oxoglutarate <=> 3-Methyl-2-oxobutanoic acid + L-Glutamate (R01214, EC 2.6.1.42). Catalysed by branched-chain amino acid aminotransferase: JR316_0001232, JR316_0001473.
6) New starting compound: 2-Oxobutanoate => (S)-2-Aceto-2-hydroxybutanoate. Pyruvate + 2-Oxobutanoate <=> (S)-2-Aceto-2-hydroxybutanoate + CO2 (R08648, EC 2.2.1.6). Catalysed by acetolactate synthase I/II/III large subunit: JR316_0003955; acetolactate synthase I/III small subunit: JR316_0002181.
7) (S)-2-Aceto-2-hydroxybutanoate <=> (R)-3-Hydroxy-3-methyl-2-oxopentanoate (R05069, EC 1.1.1.86). Catalysed by ketol-acid reductoisomerase: JR316_0001809, JR316_0006220.
8) (R)-3-Hydroxy-3-methyl-2-oxopentanoate => (R)-2,3-Dihydroxy-3-methylpentanoate. (R)-2,3-Dihydroxy-3-methylpentanoate + NADP+ <=> (R)-3-Hydroxy-3-methyl-2-oxopentanoate + NADPH + H+ (R05068, EC 1.1.1.86). Catalysed by ketol-acid reductoisomerase: JR316_0001809, JR316_0006220.
9) (R)-2,3-Dihydroxy-3-methylpentanoate => (S)-3-Methyl-2-oxopentanoic acid. (R)-2,3-Dihydroxy-3-methylpentanoate <=> (S)-3-Methyl-2-oxopentanoic acid + H2O (R05070, EC 4.2.1.9). Catalysed by dihydroxy-acid dehydratase: JR316_0002001, JR316_0007003.
10) (S)-3-Methyl-2-oxopentanoic acid <=> L-Isoleucine. L-Isoleucine + 2-Oxoglutarate <=> (S)-3-Methyl-2-oxopentanoic acid + L-Glutamate (R02199, EC 2.6.1.42). Catalysed by branched-chain amino acid aminotransferase: JR316_0001232, JR316_0001473.

## Citrate cycle, first carbon oxidation, oxaloacetate => 2-oxoglutarate (module M00010, complete in this genome)
1) Oxaloacetate + Acetyl-CoA => Citrate. Citrate + CoA <=> Acetyl-CoA + H2O + Oxaloacetate (R00351, EC 2.3.3.1, 2.3.3.5). Catalysed by citrate synthase: JR316_0003822, JR316_0005942, JR316_0006059.
2) Citrate => Isocitrate. Citrate <=> cis-Aconitate + H2O (R01325, EC 4.2.1.3). Catalysed by aconitate hydratase: JR316_0011575. Then: Isocitrate <=> cis-Aconitate + H2O (R01900, EC 4.2.1.3). Catalysed by aconitate hydratase: JR316_0011575. Alternatively: Citrate <=> Isocitrate (R01324, EC 4.2.1.3). Catalysed by aconitate hydratase: JR316_0011575.
3) Isocitrate => 2-Oxoglutarate. Isocitrate + NADP+ <=> Oxalosuccinate + NADPH + H+ (R01899, EC 1.1.1.42). Catalysed by isocitrate dehydrogenase: JR316_0013143. Then: Oxalosuccinate <=> 2-Oxoglutarate + CO2 (R00268, EC 1.1.1.42). Catalysed by isocitrate dehydrogenase: JR316_0013143. Alternatively: Isocitrate + NADP+ <=> 2-Oxoglutarate + CO2 + NADPH + H+ (R00267, EC 1.1.1.42). Catalysed by isocitrate dehydrogenase: JR316_0013143. Alternatively: Isocitrate + NAD+ <=> 2-Oxoglutarate + CO2 + NADH + H+ (R00709, EC 1.1.1.41). Catalysed by isocitrate dehydrogenase (NAD+): JR316_0004806, JR316_0004823.

## Ornithine biosynthesis, glutamate => ornithine (module M00028, complete in this genome)
1) L-Glutamate => N-Acetyl-L-glutamate. Acetyl-CoA + L-Glutamate <=> CoA + N-Acetyl-L-glutamate (R00259, EC 2.3.1.1). Catalysed by glutamate N-acetyltransferase / amino-acid N-acetyltransferase: JR316_0008462.
2) N-Acetyl-L-glutamate => N-Acetyl-L-glutamate 5-phosphate. ATP + N-Acetyl-L-glutamate <=> ADP + N-Acetyl-L-glutamate 5-phosphate (R02649, EC 2.7.2.8). Catalysed by N-acetyl-gamma-glutamyl-phosphate reductase / acetylglutamate kinase: JR316_0011690.
3) N-Acetyl-L-glutamate 5-phosphate => N-Acetyl-L-glutamate 5-semialdehyde. N-Acetyl-L-glutamate 5-semialdehyde + Orthophosphate + NADP+ <=> N-Acetyl-L-glutamate 5-phosphate + NADPH + H+ (R03443, EC 1.2.1.38). Catalysed by N-acetyl-gamma-glutamyl-phosphate reductase / acetylglutamate kinase: JR316_0011690.
4) N-Acetyl-L-glutamate 5-semialdehyde => N-Acetylornithine. N-Acetylornithine + 2-Oxoglutarate <=> N-Acetyl-L-glutamate 5-semialdehyde + L-Glutamate (R02283, EC 2.6.1.11). Catalysed by acetylornithine aminotransferase: JR316_0004694.
5) N-Acetylornithine => L-Ornithine. N-Acetylornithine + L-Glutamate <=> L-Ornithine + N-Acetyl-L-glutamate (R02282, EC 2.3.1.35). Catalysed by glutamate N-acetyltransferase / amino-acid N-acetyltransferase: JR316_0008462.

## Leucine biosynthesis, 2-oxoisovalerate => 2-oxoisocaproate (module M00432, complete in this genome)
1) 3-Methyl-2-oxobutanoic acid + Acetyl-CoA => alpha-Isopropylmalate. alpha-Isopropylmalate + CoA <=> Acetyl-CoA + 3-Methyl-2-oxobutanoic acid + H2O (R01213, EC 2.3.3.13). Catalysed by 2-isopropylmalate synthase: JR316_0003412.
2) alpha-Isopropylmalate => (2R,3S)-3-Isopropylmalate. alpha-Isopropylmalate <=> 2-Isopropylmaleate + H2O (R03968, EC 4.2.1.33). Catalysed by 3-isopropylmalate dehydratase: JR316_0004972. Then: (2R,3S)-3-Isopropylmalate <=> 2-Isopropylmaleate + H2O (R04001, EC 4.2.1.33). Catalysed by 3-isopropylmalate dehydratase: JR316_0004972.
3) (2R,3S)-3-Isopropylmalate => 4-Methyl-2-oxopentanoate. (2R,3S)-3-Isopropylmalate + NAD+ <=> (2S)-2-Isopropyl-3-oxosuccinate + NADH + H+ (R04426, EC 1.1.1.85). Catalysed by 3-isopropylmalate dehydrogenase: JR316_0004650. Then: 4-Methyl-2-oxopentanoate + CO2 <=> (2S)-2-Isopropyl-3-oxosuccinate (R01652). Non-enzymatic.

## Lysine biosynthesis, 2-oxoglutarate => 2-oxoadipate (module M00433, complete in this genome)
1) 2-Oxoglutarate + Acetyl-CoA => (R)-2-Hydroxybutane-1,2,4-tricarboxylate. Acetyl-CoA + H2O + 2-Oxoglutarate <=> (R)-2-Hydroxybutane-1,2,4-tricarboxylate + CoA (R00271, EC 2.3.3.14). Catalysed by homocitrate synthase: JR316_0006175.
2) (R)-2-Hydroxybutane-1,2,4-tricarboxylate => (Z)-But-1-ene-1,2,4-tricarboxylate. Reaction R03444.
3) (Z)-But-1-ene-1,2,4-tricarboxylate => Homoisocitrate. Homoisocitrate <=> (Z)-But-1-ene-1,2,4-tricarboxylate + H2O (R04371, EC 4.2.1.36). Catalysed by homoaconitate hydratase: JR316_0006214.
4) Homoisocitrate => 2-Oxoadipate. Homoisocitrate + NAD+ <=> 2-Oxoadipate + CO2 + NADH + H+ (R01934, EC 1.1.1.87). Catalysed by homoisocitrate dehydrogenase: JR316_0004687.

## Further reactions
* D-erythro-3-Methylmalate => 2-Oxobutanoate. 2-Oxobutanoate + CO2 + NADH + H+ <=> D-erythro-3-Methylmalate + NAD+ (R00994, EC 1.1.1.85). Catalysed by 3-isopropylmalate dehydrogenase: JR316_0004650.
* L-Aspartate => 4-Phospho-L-aspartate. ATP + L-Aspartate <=> ADP + 4-Phospho-L-aspartate (R00480, EC 2.7.2.4). Catalysed by aspartate kinase: JR316_0009698.
* 4-Phospho-L-aspartate => L-Aspartate 4-semialdehyde. L-Aspartate 4-semialdehyde + Orthophosphate + NADP+ <=> 4-Phospho-L-aspartate + NADPH + H+ (R02291, EC 1.2.1.11). Catalysed by aspartate-semialdehyde dehydrogenase: JR316_0004276.
* 2-Oxoglutarate <=> L-Glutamate. L-Alanine + 2-Oxoglutarate <=> Pyruvate + L-Glutamate (R00258, EC 2.6.1.2). Catalysed by alanine transaminase: JR316_0013321.
* Links 2-Oxoglutarate + L-Phenylalanine and L-Glutamate + Phenylpyruvate. L-Phenylalanine + 2-Oxoglutarate <=> Phenylpyruvate + L-Glutamate (R00694, EC 2.6.1.1, 2.6.1.5, 2.6.1.57). Catalysed by aromatic amino acid aminotransferase I / 2-aminoadipate transaminase: JR316_0005155; aspartate aminotransferase, cytoplasmic: JR316_0003721; aspartate aminotransferase, mitochondrial: JR316_0000950.
* Links 2-Oxoglutarate + L-Tyrosine and L-Glutamate + 3-(4-Hydroxyphenyl)pyruvate. L-Tyrosine + 2-Oxoglutarate <=> 3-(4-Hydroxyphenyl)pyruvate + L-Glutamate (R00734, EC 2.6.1.1, 2.6.1.5, 2.6.1.57). Catalysed by aromatic amino acid aminotransferase I / 2-aminoadipate transaminase: JR316_0005155; aspartate aminotransferase, cytoplasmic: JR316_0003721; aspartate aminotransferase, mitochondrial: JR316_0000950.
* 2-Oxoglutarate => Succinyl-CoA. 2-Oxoglutarate + CoA + NAD+ <=> Succinyl-CoA + CO2 + NADH + H+ (R08549, EC 1.2.1.105). Catalysed by 2-oxoglutarate dehydrogenase E1 component: JR316_0006754; dihydrolipoyl dehydrogenase: JR316_0011840; 2-oxoglutarate dehydrogenase E2 component (dihydrolipoamide succinyltransferase): JR316_0008933.
* Homoisocitrate => Oxaloglutarate. Homoisocitrate + NAD+ <=> Oxaloglutarate + NADH + H+ (R04862, EC 1.1.1.87). Catalysed by homoisocitrate dehydrogenase: JR316_0004687.
* Oxaloglutarate => 2-Oxoadipate. Oxaloglutarate <=> 2-Oxoadipate + CO2 (R01936, EC 1.1.1.87). Catalysed by homoisocitrate dehydrogenase: JR316_0004687.
* 2-Oxoadipate => Glutaryl-CoA. 2-Oxoadipate + CoA + NAD+ <=> Glutaryl-CoA + CO2 + NADH + H+ (R01933, EC 1.2.1.-). Catalysed by dihydrolipoyl dehydrogenase: JR316_0011840; 2-oxoglutarate dehydrogenase E2 component (dihydrolipoamide succinyltransferase): JR316_0008933; 2-oxoadipate dehydrogenase E1 component: JR316_0008654.
* 2-Oxoadipate <=> L-2-Aminoadipate. L-2-Aminoadipate + 2-Oxoglutarate <=> 2-Oxoadipate + L-Glutamate (R01939, EC 2.6.1.39). Catalysed by aromatic amino acid aminotransferase I / 2-aminoadipate transaminase: JR316_0005155.
* Pyruvate => Acetyl-CoA. Pyruvate + CoA + NAD+ <=> Acetyl-CoA + CO2 + NADH + H+ (R00209, EC 1.2.1.104). Catalysed by pyruvate dehydrogenase E1 component subunit alpha: JR316_0000149, JR316_0004072, JR316_0011702; pyruvate dehydrogenase E1 component subunit beta: JR316_0004819; dihydrolipoyl dehydrogenase: JR316_0011840; pyruvate dehydrogenase E2 component (dihydrolipoyllysine-residue acetyltransferase): JR316_0000874.
* 3-Methyl-2-oxobutanoic acid => 2-Methylpropanoyl-CoA. 3-Methyl-2-oxobutanoic acid + CoA + NAD+ <=> 2-Methylpropanoyl-CoA + CO2 + NADH + H+ (R01210, EC 1.2.1.25). Catalysed by 2-oxoisovalerate dehydrogenase E1 component subunit alpha: JR316_0007222; 2-oxoisovalerate dehydrogenase E1 component subunit beta: JR316_0003604; dihydrolipoyl dehydrogenase: JR316_0011840.
* 2-Oxobutanoate <=> (S)-2-Aminobutanoate. (S)-2-Aminobutanoate + 2-Oxoglutarate <=> 2-Oxobutanoate + L-Glutamate (R10991, EC 2.6.1.42). Catalysed by branched-chain amino acid aminotransferase: JR316_0001232, JR316_0001473.
* (S)-3-Methyl-2-oxopentanoic acid => (S)-2-Methylbutanoyl-CoA. (S)-3-Methyl-2-oxopentanoic acid + CoA + NAD+ <=> (S)-2-Methylbutanoyl-CoA + CO2 + NADH + H+ (R03171, EC 1.2.1.25). Catalysed by 2-oxoisovalerate dehydrogenase E1 component subunit alpha: JR316_0007222; 2-oxoisovalerate dehydrogenase E1 component subunit beta: JR316_0003604; dihydrolipoyl dehydrogenase: JR316_0011840.
* Oxaloacetate <=> L-Aspartate. L-Aspartate + 2-Oxoglutarate <=> Oxaloacetate + L-Glutamate (R00355, EC 2.6.1.1). Catalysed by aspartate aminotransferase, cytoplasmic: JR316_0003721; aspartate aminotransferase, mitochondrial: JR316_0000950.
* alpha-Isopropylmalate => (2R,3S)-3-Isopropylmalate. (2R,3S)-3-Isopropylmalate <=> alpha-Isopropylmalate (R10170, EC 4.2.1.33). Catalysed by 3-isopropylmalate dehydratase: JR316_0004972.
* (2R,3S)-3-Isopropylmalate => 4-Methyl-2-oxopentanoate. (2R,3S)-3-Isopropylmalate + NAD+ <=> 4-Methyl-2-oxopentanoate + CO2 + NADH + H+ (R10052, EC 1.1.1.85). Catalysed by 3-isopropylmalate dehydrogenase: JR316_0004650.
* 4-Methyl-2-oxopentanoate <=> L-Leucine. L-Leucine + 2-Oxoglutarate <=> 4-Methyl-2-oxopentanoate + L-Glutamate (R01090, EC 2.6.1.42). Catalysed by branched-chain amino acid aminotransferase: JR316_0001232, JR316_0001473.
* 4-Methyl-2-oxopentanoate => 3-Methylbutanoyl-CoA. 4-Methyl-2-oxopentanoate + CoA + NAD+ <=> 3-Methylbutanoyl-CoA + CO2 + NADH + H+ (R01651, EC 1.2.1.25). Catalysed by 2-oxoisovalerate dehydrogenase E1 component subunit alpha: JR316_0007222; 2-oxoisovalerate dehydrogenase E1 component subunit beta: JR316_0003604; dihydrolipoyl dehydrogenase: JR316_0011840.
* L-Alanine <=> Pyruvate. L-Alanine + Glyoxylate <=> Pyruvate + Glycine (R00369, EC 2.6.1.44). Catalysed by alanine-glyoxylate transaminase / serine-glyoxylate transaminase / serine-pyruvate transaminase: JR316_0008261, JR316_0008265.
* Links 2-Oxo-5-methylthiopentanoic acid and Homomethionine. 2-Oxo-5-methylthiopentanoic acid + L-Amino acid <=> Homomethionine + 2-Oxo acid (R08622, EC 2.6.1.-). Catalysed by branched-chain amino acid aminotransferase: JR316_0001232, JR316_0001473.
* Links 2-Oxo-6-methylthiohexanoic acid and Dihomomethionine. 2-Oxo-6-methylthiohexanoic acid + L-Amino acid <=> Dihomomethionine + 2-Oxo acid (R08626, EC 2.6.1.-). Catalysed by branched-chain amino acid aminotransferase: JR316_0001232, JR316_0001473.

## Modules complete in this genome
* Valine/isoleucine biosynthesis, pyruvate => valine / 2-oxobutanoate => isoleucine (M00019)
* Ornithine biosynthesis, glutamate => ornithine (M00028)
* Citrate cycle, first carbon oxidation, oxaloacetate => 2-oxoglutarate (M00010)
* Lysine biosynthesis, 2-oxoglutarate => 2-oxoadipate (M00433)
* Leucine biosynthesis, 2-oxoisovalerate => 2-oxoisocaproate (M00432)
* Pyruvate oxidation, pyruvate => acetyl-CoA (M00307)
